One subsystem of bin_038 (David-Lee86/min-com-choc), a genome-scale metabolic model of an organism or community that the file does not name: 5 reactions and 9 genes.

reaction | equation | compartment | EC | gene rule | PMID
D-galactose 1-epimerase | β-D-galactopyranose => α-D-galactopyranose | cytosol | - | (bin_038_contig6_1590190_1591083_-) or (bin_038_contig6_1591100_1591372_-) | -
ATP:D-galactose 1-phosphotransferase | α-D-galactopyranose + ATP => H+ + α-D-galactose 1-phosphate + ADP | cytosol | - | - | -
UDPglucose:alpha-D-galactose-1-phosphate uridylyltransferase | UDP-α-D-glucose + α-D-galactose 1-phosphate => UDP-α-D-galactose + α-D-glucopyranose 1-phosphate | cytosol | - | - | -
UDPglucose 4-epimerase | UDP-α-D-glucose <=> UDP-α-D-galactose | cytosol | - | (bin_038_contig6_1590190_1591083_-) or (bin_038_contig25_47561_48715_+) or (bin_038_contig6_1591100_1591372_-) or (bin_038_contig25_46734_47531_+) | -
alpha-D-Glucose 1-phosphate 1,6-phosphomutase | α-D-glucopyranose 1-phosphate <=> D-glucopyranose 6-phosphate | cytosol | - | (bin_038_contig16_46839_47375_-) or (bin_038_contig16_46129_46830_-) or (bin_038_contig44_134400_135272_-) or (bin_038_contig44_135432_136103_-) or (bin_038_contig16_47677_47811_-) | -

Subsystem: D-galactose degradation I (Leloir pathway)